# Cardiolipin Biosynthesis CL(18:4(6Z,9Z,12Z,15Z)/22:5(4Z,7Z,10Z,13Z,16Z)/14:0/18:2(9Z,12Z)) (SMP0661018)

Organism: Rattus norvegicus
Category: Metabolite Pathway / Metabolic

## Summary
Cardiolipin (CL) is an important component of the inner mitochondrial membrane where it constitutes about 20% of the total lipid composition. It is essential for the optimal function of numerous enzymes that are involved in mitochondrial energy metabolism (Wikipedia). Cardiolipin biosynthesis occurs mainly in the mitochondria, but there also exists an alternative synthesis route for CDP-diacylglycerol that takes place in the endoplasmic reticulum. This second route may supplement this pathway. All membrane-localized enzymes are coloured dark green in the image. First, dihydroxyacetone phosphate (or glycerone phosphate) from glycolysis is used by the cytosolic enzyme glycerol-3-phosphate dehydrogenase [NAD(+)] to synthesize sn-glycerol 3-phosphate. Second, the mitochondrial outer membrane enzyme glycerol-3-phosphate acyltransferase esterifies an acyl-group to the sn-1 position of sn-glycerol 3-phosphate to form 1-acyl-sn-glycerol 3-phosphate (lysophosphatidic acid or LPA). Third, the enzyme 1-acyl-sn-glycerol-3-phosphate acyltransferase converts LPA into phosphatidic acid (PA or 1,2-diacyl-sn-glycerol 3-phosphate) by esterifying an acyl-group to the sn-2 position of the glycerol backbone. PA is then transferred to the inner mitochondrial membrane to continue cardiolipin synthesis. Fourth, magnesium-dependent phosphatidate cytidylyltransferase catalyzes the conversion of PA into CDP-diacylglycerol. Fifth, CDP-diacylglycerol--glycerol-3-phosphate 3-phosphatidyltransferase synthesizes phosphatidylglycerophosphate (PGP). Sixth, phosphatidylglycerophosphatase and protein-tyrosine phosphatase dephosphorylates PGP to form phosphatidylglycerol (PG). Last, cardiolipin synthase catalyzes the synthesis of cardiolipin by transferring a phosphatidyl group from a second CDP-diacylglycerol to PG. It requires a divalent metal cation cofactor.

## References
PMID 15057822, PMID 22673903, PMID 15489334, PMID 15632090